ijo1366_reduced (dmccloskey/SBaaS): Glyoxylate Metabolism
Organism: Escherichia coli str. K-12 substr. MG1655
4 reactions and 4 genes.

- 2 Glyoxylate + H+ => CO2 + 2-Hydroxy-3-oxopropanoate in the cytoplasm. glyoxalate carboligase (EC 4.1.1.47), encoded by gcl.
- ATP + (R)-Glycerate => ADP + H+ + 3-Phospho-D-glycerate in the cytoplasm. glycerate kinase (EC 2.7.1.31), encoded by glxK.
- Glyoxylate + H+ + NADH => Glycolate + NAD+ in the cytoplasm. Glycolate dehydrogenase (NAD) (EC 1.1.1.26, 1.1.1.29, 1.1.1.79), encoded by ghrB or ghrA.
- Glyoxylate + NADPH + H+ => NADP+ + Glycolate in the cytoplasm. Glycolate dehydrogenase (NADP) (EC 1.1.1.79), encoded by ghrA or ghrB.

Genes: gcl, glxK, ghrB, ghrA